Pathway: Biosynthesis of amino acids - Mucilaginibacter tundrae
KEGG pathway mtud01230
Organism: Mucilaginibacter tundrae (Prokaryotes > Bacteria > Bacteroidota > Mucilaginibacter)
The steps and any description are KEGG's general ones. This genome's genes are matched to them by orthology.
Only part of this genome's gene assignments is listed here.
Class: Pathway map

[Reactions]
  L-Citrulline + L-Aspartate => N-(L-Arginino)succinate. ATP + L-Citrulline + L-Aspartate <=> AMP + Diphosphate + N-(L-Arginino)succinate (R01954, EC 6.3.4.5). Catalysed by argininosuccinate synthase: argG (HDF19_17545).
  D-Glyceraldehyde 3-phosphate <=> 3-Phospho-D-glyceroyl phosphate. D-Glyceraldehyde 3-phosphate + Orthophosphate + NAD+ <=> 3-Phospho-D-glyceroyl phosphate + NADH + H+ (R01061, EC 1.2.1.12). Catalysed by glyceraldehyde 3-phosphate dehydrogenase (phosphorylating): gap (HDF19_21210).
  L-Threonine => 2-Oxobutanoate. L-Threonine <=> 2-Oxobutanoate + Ammonia (R00996, EC 4.3.1.19). Catalysed by threonine dehydratase: ilvA (HDF19_07925).
  L-Methionine => S-Adenosyl-L-methionine. Orthophosphate + Diphosphate + S-Adenosyl-L-methionine <=> ATP + L-Methionine + H2O (R00177, EC 2.5.1.6). Catalysed by S-adenosylmethionine synthetase: metK (HDF19_02415).
  L-Serine => Pyruvate. L-Serine <=> Pyruvate + Ammonia (R00220, EC 4.3.1.19). Catalysed by threonine dehydratase: ilvA.
